# Cardiolipin Biosynthesis CL(14:0/i-14:0/i-16:0/21:0) (PW204903)

Organism: Homo sapiens
Category: Metabolic

## Summary
Cardiolipin (CL) is an important component of the inner mitochondrial membrane where it constitutes about 20% of the total lipid composition. It is essential for the optimal function of numerous enzymes that are involved in mitochondrial energy metabolism (Wikipedia). Cardiolipin biosynthesis occurs mainly in the mitochondria, but there also exists an alternative synthesis route for CDP-diacylglycerol that takes place in the endoplasmic reticulum. This second route may supplement this pathway. All membrane-localized enzymes are coloured dark green in the image. First, dihydroxyacetone phosphate (or glycerone phosphate) from glycolysis is used by the cytosolic enzyme glycerol-3-phosphate dehydrogenase [NAD(+)] to synthesize sn-glycerol 3-phosphate. Second, the mitochondrial outer membrane enzyme glycerol-3-phosphate acyltransferase esterifies an acyl-group to the sn-1 position of sn-glycerol 3-phosphate to form 1-acyl-sn-glycerol 3-phosphate (lysophosphatidic acid or LPA). Third, the enzyme 1-acyl-sn-glycerol-3-phosphate acyltransferase converts LPA into phosphatidic acid (PA or 1,2-diacyl-sn-glycerol 3-phosphate) by esterifying an acyl-group to the sn-2 position of the glycerol backbone. PA is then transferred to the inner mitochondrial membrane to continue cardiolipin synthesis. Fourth, magnesium-dependent phosphatidate cytidylyltransferase catalyzes the conversion of PA into CDP-diacylglycerol. Fifth, CDP-diacylglycerol--glycerol-3-phosphate 3-phosphatidyltransferase synthesizes phosphatidylglycerophosphate (PGP). Sixth, phosphatidylglycerophosphatase and protein-tyrosine phosphatase dephosphorylates PGP to form phosphatidylglycerol (PG). Last, cardiolipin synthase catalyzes the synthesis of cardiolipin by transferring a phosphatidyl group from a second CDP-diacylglycerol to PG. It requires a divalent metal cation cofactor.

## References
PMID 16678169, PMID 21173190, PMID 22409430, PMID 18238778, PMID 16460752